Comamonas testosteroni S28 (Dengtongchu/Genome-metabolic-model): Oxidoreduction of electron transfer metabolites
Organism: Comamonas testosteroni
3 reactions and 3 genes.
The model file names no subsystems; reactions are grouped by the subsystem or pathway that their identifiers have in BiGG, VMH, KEGG or MetaCyc, so a group may be only a fragment of its pathway.

1. CO2FO
   Carbon monoxide + Oxidized ferredoxin + H2O => CO2 + Reduced ferredoxin + 2 H+  (cytosol)
   Genes: NODE_3_length_556837_cov_78_686159_177

2. NADH dehydrogenase (ubiquinone-8 & 3.5 protons), EC 1.6.5.3
   4.5 H+ [cytosol] + NADH [cytosol] + Ubiquinone-8 [cytosol] => 3.5 H+ [extracellular space] + NAD+ [cytosol] + Ubiquinol-8 [cytosol]
   Genes: NODE_9_length_238300_cov_74_656013_47

3. Succinyl-coA reductase (NADPH), EC 1.2.1.76
   H+ + NADPH + Succinyl-CoA <=> CoA + NADP+ + Succinic semialdehyde  (cytosol)
   Genes: NODE_2_length_718763_cov_73_423519_575

Genes: NODE_3_length_556837_cov_78_686159_177, NODE_9_length_238300_cov_74_656013_47, NODE_2_length_718763_cov_73_423519_575